Phosphatidylcholine Biosynthesis PC(16:0/16:1(9Z)) (SMP0014307, PW015178)

Organism: Homo sapiens
Category: Metabolite Pathway / Metabolic

Description
Phosphatidylcholines (PC) are a class of phospholipids that incorporate a phosphocholine headgroup into a diacylglycerol backbone. They are the most abundant phospholipid in eukaryotic cell membranes and has both structural and signalling roles. In eukaryotes, there exist two phosphatidylcholine biosynthesis pathways: the Kennedy pathway and the methylation pathway. The Kennedy pathway begins with the direct phosphorylation of free choline into phosphocholine followed by conversion into CDP-choline and subsequently phosphatidylcholine. It is the major synthesis route in animals. The methylation pathway involves the 3 successive methylations of phosphatidylethanolamine to form phosphatidylcholine. The first reaction of the Kennedy pathway involves the cytosol-localized enzyme choline/ethanolamine kinase catalyzing the conversion of choline into phosphocholine. Second, choline-phosphate cytidylyltransferase, localized to the endoplasmic reticulum membrane, catalyzes the conversion of phosphocholine to CDP-choline. Last, choline/ethanolaminephosphotransferase catalyzes phosphatidylcholine biosynthesis from CDP-choline. It requires either magnesium or manganese ions as cofactors. A parallel Kennedy pathway forms phosphatidylethanolamine from ethanolamine - the only difference being a different enzyme, ethanolamine-phosphate cytidylyltransferase, catalyzing the second step. Phosphatidylethanolamine is also synthesized from phosphatidylserine in the mitochondrial membrane by phosphatidylserine decarboxylase. Phosphatidylethanolamine funnels into the methylation pathway in which phosphatidylethanolamine N-methyltransferase (PEMT) then catalyzes three sequential N-methylation steps to convert phosphatidylethanolamine to phosphatidylcholine. PEMT uses S-adenosyl-L-methionine as a methyl donor.

Steps
1. PS(16:0/16:1(9Z)) => PE(16:0/16:1(9Z)) + Carbon dioxide; catalyst: Phosphatidylserine decarboxylase proenzyme (PISD)
2. PE(16:0/16:1(9Z)) + S-Adenosylmethionine => S-Adenosylhomocysteine + PE-NMe(16:0/16:1(9Z)); catalyst: Phosphatidylethanolamine N-methyltransferase (PEMT)
3. PE-NMe(16:0/16:1(9Z)) + S-Adenosylmethionine => S-Adenosylhomocysteine + PE-NMe2(16:0/16:1(9Z)); catalyst: Phosphatidylethanolamine N-methyltransferase (PEMT); EC 2.1.1.71
4. PE-NMe2(16:0/16:1(9Z)) + S-Adenosylmethionine => S-Adenosylhomocysteine + PC(16:0/16:1(9Z)); catalyst: Phosphatidylethanolamine N-methyltransferase (PEMT); EC 2.1.1.71
5. Ethanolamine + Adenosine triphosphate => Adenosine diphosphate + Hydrogen Ion + O-Phosphoethanolamine; catalyst: Choline kinase alpha (CHKA); EC 2.7.1.82
6. Cytidine triphosphate + O-Phosphoethanolamine => CDP-Ethanolamine + Pyrophosphate; catalyst: Ethanolamine-phosphate cytidylyltransferase (PCYT2); EC 2.7.7.14
7. CDP-Ethanolamine + DG(16:0/16:1(9Z)/0:0) => Cytidine monophosphate + PE(16:0/16:1(9Z)); catalyst: Choline/ethanolaminephosphotransferase 1 (CEPT1)
8. Choline + Adenosine triphosphate => Adenosine diphosphate + Phosphorylcholine; catalyst: Choline kinase alpha (CHKA)
9. Cytidine triphosphate + Phosphorylcholine => CDP-Choline + Pyrophosphate; catalyst: Choline-phosphate cytidylyltransferase A (PCYT1A); EC 2.7.7.15
10. CDP-Choline + DG(16:0/16:1(9Z)/0:0) => Cytidine monophosphate + Hydrogen Ion + PC(16:0/16:1(9Z)); catalyst: Choline/ethanolaminephosphotransferase 1 (CEPT1)

Proteins
Phosphatidylethanolamine N-methyltransferase (PEMT, Q9UBM1); Phosphatidylserine decarboxylase proenzyme (PISD, Q9UG56); Ethanolamine-phosphate cytidylyltransferase (PCYT2, Q99447); Choline/ethanolaminephosphotransferase 1 (CEPT1, Q9Y6K0); Choline kinase alpha (CHKA, P35790); Choline-phosphate cytidylyltransferase A (PCYT1A, P49585)

Metabolites
Adenosine diphosphate; Adenosine triphosphate; CDP-Choline; CDP-Ethanolamine; Carbon dioxide; Choline; Cytidine monophosphate; Cytidine triphosphate; DG(16:0/16:1(9Z)/0:0); Ethanolamine; Hydrogen Ion; O-Phosphoethanolamine; PC(16:0/16:1(9Z)); PE(16:0/16:1(9Z)); PE-NMe(16:0/16:1(9Z)); PE-NMe2(16:0/16:1(9Z)); PS(16:0/16:1(9Z)); Phosphorylcholine; Pyrophosphate; S-Adenosylhomocysteine; S-Adenosylmethionine

References
PMID 19915674, PMID 22791820, PMID 10893425, PMID 24387990, PMID 24387991, PMID 7918629, PMID 9083101, PMID 14702039